CS_bin_20_pep (JianfengLiu1/Biohydrogen_GEMs_iMeta): Glycolysis / Gluconeogenesis
Organism: an organism or community that the file does not name
12 reactions and 12 genes.
The model file names no subsystems; reactions are grouped by the subsystem or pathway that their identifiers have in BiGG, VMH, KEGG or MetaCyc, so a group may be only a fragment of its pathway.

reaction | equation | compartment | EC | gene rule | PMID
FBA: Fructose-bisphosphate aldolase | D-Fructose 1,6-bisphosphate ⇌ Dihydroxyacetone phosphate + Glyceraldehyde 3-phosphate | cytosol | 4.1.2.13 | CS_bin_20_GM000859 | -
TPI: Triose-phosphate isomerase | Dihydroxyacetone phosphate ⇌ Glyceraldehyde 3-phosphate | cytosol | 5.3.1.1 | CS_bin_20_GM001628 | -
GAPD: Glyceraldehyde-3-phosphate dehydrogenase | Glyceraldehyde 3-phosphate + NAD+ + Phosphate ⇌ 3-Phospho-D-glyceroyl phosphate + H+ + NADH | cytosol | 1.2.1.12, 1.2.1.59 | CS_bin_20_GM000413 | -
GAPDi_nadp: Glyceraldehyde-3-phosphate dehydrogenase (NAD(P)+) (phosphorylating) | 3-Phospho-D-glyceroyl phosphate + H+ + NADPH → Glyceraldehyde 3-phosphate + NADP+ + Phosphate | cytosol | 1.2.1.13, 1.2.1.59 | CS_bin_20_GM000413 | -
PGK: Phosphoglycerate kinase | 3-Phospho-D-glycerate + ATP ⇌ 3-Phospho-D-glyceroyl phosphate + ADP | cytosol | 2.7.2.3 | CS_bin_20_GM000003 or CS_bin_20_GM001201 | -
LDH_L: L-lactate dehydrogenase | L-Lactate + NAD+ ⇌ H+ + NADH + Pyruvate | cytosol | 1.1.1.27 | CS_bin_20_GM001714 or CS_bin_20_GM001830 | -
PDH: Pyruvate dehydrogenase | CoA + NAD+ + Pyruvate → Acetyl-CoA + CO2 + NADH | cytosol | 1.2.1.51, 1.2.4.1, 1.8.1.4, 2.3.1.12 | CS_bin_20_GM001900 | -
PPS: Phosphoenolpyruvate synthase | ATP + H2O + Pyruvate → AMP + 2 H+ + Phosphoenolpyruvate + Phosphate | cytosol | 2.7.9.2 | CS_bin_20_GM001389 | -
ENO: Enolase | D-Glycerate 2-phosphate ⇌ H2O + Phosphoenolpyruvate | cytosol | 4.2.1.11 | - | -
PFK_ppi: Phosphofructokinase (ppi-dependent | D-Fructose 1,6-bisphosphate + H+ + Phosphate → D-Fructose 6-phosphate + Diphosphate | cytosol | 2.7.1.90 | - | -
PGI: Glucose-6-phosphate isomerase | D-Glucose 6-phosphate ⇌ D-Fructose 6-phosphate | cytosol | 5.3.1.9 | CS_bin_20_GM001905 | -
PGM: Phosphoglycerate mutase | D-Glycerate 2-phosphate ⇌ 3-Phospho-D-glycerate | cytosol | 5.4.2.1, 5.4.2.11, 5.4.2.12 | CS_bin_20_GM001583 or CS_bin_20_GM001988 | -